Cardiolipin Biosynthesis CL(i-13:0/i-13:0/a-15:0/i-15:0) (SMP0057251, PW058172)

Organism: Homo sapiens
Category: Disease

Summary:
Cardiolipin (CL) is an important component of the inner mitochondrial membrane where it constitutes about 20% of the total lipid composition. It is essential for the optimal function of numerous enzymes that are involved in mitochondrial energy metabolism. (Wikipedia) Cardiolipin biosynthesis occurs mainly in the mitochondria, but there also exists an alternative synthesis route for CDP-diacylglycerol that takes place in the endoplasmic reticulum. This second route may supplement this pathway. All membrane-localized enzymes are coloured dark green in the image. First, dihydroxyacetone phosphate (or glycerone phosphate) from glycolysis is used by the cytosolic enzyme glycerol-3-phosphate dehydrogenase [NAD(+)] to synthesize sn-glycerol 3-phosphate. Second, the mitochondrial outer membrane enzyme glycerol-3-phosphate acyltransferase esterifies an acyl-group to the sn-1 position of sn-glycerol 3-phosphate to form 1-acyl-sn-glycerol 3-phosphate (lysophosphatidic acid or LPA). Third, the enzyme 1-acyl-sn-glycerol-3-phosphate acyltransferase converts LPA into phosphatidic acid (PA or 1,2-diacyl-sn-glycerol 3-phosphate) by esterifying an acyl-group to the sn-2 position of the glycerol backbone. PA is then transferred to the inner mitochondrial membrane to continue cardiolipin synthesis. Fourth, magnesium-dependent phosphatidate cytidylyltransferase catalyzes the conversion of PA into CDP-diacylglycerol. Fifth, CDP-diacylglycerol--glycerol-3-phosphate 3-phosphatidyltransferase synthesizes phosphatidylglycerophosphate (PGP). Sixth, phosphatidylglycerophosphatase and protein-tyrosine phosphatase dephosphorylates PGP to form phosphatidylglycerol (PG). Last, cardiolipin synthase catalyzes the synthesis of cardiolipin by transferring a phosphatidyl group from a second CDP-diacylglycerol to PG. It requires a divalent metal cation cofactor. Newly synthesized cardiolipins undergo remodeling, a process carried out by the enzyme tafazzin. A mutated tafazzin gene disrupts this post-synthetic remodeling and causes Barth syndrome (BTHS), an X-linked human disease (PMID: 16973164). BTHS patients seem to lack acyl specificity and consequently, many potential cardiolipin species can exist (PMID: 16226238).

Steps:
1. NADH + Dihydroxyacetone phosphate + Hydrogen Ion => NAD + Glycerol 3-phosphate; catalyst: Glycerol-3-phosphate dehydrogenase [NAD(+)], cytoplasmic (GPD1)
2. Isotridecanoyl-CoA + Glycerol 3-phosphate => Coenzyme A + LPA(i-13:0/0:0); catalyst: Glycerol-3-phosphate acyltransferase 1, mitochondrial (GPAM)
3. LPA(i-13:0/0:0) + Isotridecanoyl-CoA => Coenzyme A + PA(i-13:0/i-13:0); catalyst: 1-acyl-sn-glycerol-3-phosphate acyltransferase epsilon (AGPAT5)
4. Cytidine triphosphate + PA(i-13:0/i-13:0) => CDP-DG(i-13:0/i-13:0) + Pyrophosphate; catalyst: Phosphatidate cytidylyltransferase 2 (CDS2); EC 2.7.7.41
5. CDP-DG(i-13:0/i-13:0) + Glycerol 3-phosphate => Cytidine monophosphate + PGP(i-13:0/i-13:0); catalyst: CDP-diacylglycerol--glycerol-3-phosphate 3-phosphatidyltransferase, mitochondrial (PGS1); EC 2.7.8.5
6. Water + PGP(i-13:0/i-13:0) => Phosphate + PG(i-13:0/i-13:0); catalyst: Phosphatidylglycerophosphatase and protein-tyrosine phosphatase 1 (PTPMT1)
7. CDP-DG(a-15:0/i-15:0) + PG(i-13:0/i-13:0) => Cytidine monophosphate + CL(i-13:0/i-13:0/a-15:0/i-15:0); catalyst: Cardiolipin synthase (CRLS1)

Linked pathways:
Glycolysis via Dihydroxyacetone phosphate

Proteins:
Phosphatidate cytidylyltransferase 2 (CDS2, O95674); Cardiolipin synthase (CRLS1, Q9UJA2); CDP-diacylglycerol--glycerol-3-phosphate 3-phosphatidyltransferase, mitochondrial (PGS1, Q32NB8); Glycerol-3-phosphate acyltransferase 1, mitochondrial (GPAM, Q9HCL2); Glycerol-3-phosphate dehydrogenase [NAD(+)], cytoplasmic (GPD1, P21695); Phosphatidylglycerophosphatase and protein-tyrosine phosphatase 1 (PTPMT1, Q8WUK0); 1-acyl-sn-glycerol-3-phosphate acyltransferase epsilon (AGPAT5, Q9NUQ2)

Metabolites:
CDP-DG(a-15:0/i-15:0); CDP-DG(i-13:0/i-13:0); CL(i-13:0/i-13:0/a-15:0/i-15:0); Coenzyme A; Cytidine monophosphate; Cytidine triphosphate; Dihydroxyacetone phosphate; Glycerol 3-phosphate; Hydrogen Ion; Isotridecanoyl-CoA; LPA(i-13:0/0:0); NAD; NADH; PA(i-13:0/i-13:0); PG(i-13:0/i-13:0); PGP(i-13:0/i-13:0); Phosphate; Pyrophosphate; Water

References:
PMID 16678169, PMID 21173190, PMID 22409430, PMID 18238778, PMID 16460752, PMID 24549054, PMID 7772607, PMID 14702039, PMID 17974005